One subsystem of Klebsiella_variicola_Metacyc (JunGeng/Microbiota-D3), a genome-scale metabolic model of Klebsiella variicola: 6 reactions and 6 genes.

1. chorismate lyase, EC 4.1.3.40
   chorismate => 4-Hydroxybenzoate + pyruvate  (system)
   Genes: WP_008807309.1

2. 4-hydroxybenzoate octaprenyltransferase, EC 2.5.1.39
   4-Hydroxybenzoate + all-trans-octaprenyl diphosphate => 3-octaprenyl-4-hydroxybenzoate + diphosphate  (system)
   Genes: WP_008807308.1

3. 2-methoxy-6-(all-trans-octaprenyl)phenol 4-hydroxylase;2-octaprenyl-6-methoxyphenol hydroxylase
   2-methoxy-6-(all-trans-octaprenyl)phenol + NADPH + oxygen + H+ => NADP+ + 2-methoxy-6-all trans-octaprenyl-1,4-benzoquinol + H2O  (system)
   Genes: WP_040968867.1

4. 2-octaprenyl-6-methoxy-1,4-benzoquinone methylase, EC 2.1.1.201
   2-methoxy-6-all trans-octaprenyl-1,4-benzoquinol + S-Adenosyl-L-methionine => S-adenosyl-L-homocysteine + 6-methoxy-3-methyl-2-all-trans-octaprenyl-1,4-benzoquinol + H+  (system)
   Genes: WP_008807935.1

5. 2-octaprenyl-3-methyl-6-methoxy-1,4-benzoquinol hydroxylase;5-demethoxyubiquinol-8 5-hydroxylase, EC 1.14.99.60
   A(H2) + 6-methoxy-3-methyl-2-all-trans-octaprenyl-1,4-benzoquinol + oxygen => an oxidized electron carrier + 3-demethylubiquinol-8 + H2O  (system)
   Genes: WP_032739319.1

6. 3-demethylubiquinone-8 3-O-methyltransferase, EC 2.1.1.64
   3-demethylubiquinol-8 + S-Adenosyl-L-methionine => S-adenosyl-L-homocysteine + ubiquinol-8 + H+  (system)
   Genes: WP_008803973.1

Genes: WP_008803973.1, WP_008807309.1, WP_008807308.1, WP_008807935.1, WP_040968867.1, WP_032739319.1

Subsystem: ubiquinol-8 biosynthesis (eukaryotic)